iEbie (maureencarey/paradigm): Alternate Carbon Metabolism
Organism: an organism or community that the file does not name
18 reactions and 2 genes.
The model file names no subsystems; reactions are grouped by the subsystem or pathway that their identifiers have in BiGG, VMH, KEGG or MetaCyc, so a group may be only a fragment of its pathway.

1. Acetate-CoA ligase (ADP-forming) (ACCOAL), EC 6.2.1.13
   ATP + CoA + Propionate (n-C3:0) → ADP + Phosphate + Propanoyl-CoA  (cytoplasm)
   MetaNetX MNXR95221

2. L-fucose isomerase (ARABDI), EC 5.3.1.3
   D Arabinose → D-Ribulose  (cytoplasm)
   Rhea 13850, 13849; KEGG R01577; MetaNetX MNXR95909

3. Deoxyribose-phosphate aldolase (DRPA), EC 4.1.2.4
   2-Deoxy-D-ribose 5-phosphate → Acetaldehyde + Glyceraldehyde 3-phosphate  (cytoplasm)
   Rhea 12822, 12821; KEGG R01066; MetaNetX MNXR97787

4. Glyceraldehyde-3-phosphate phosphatase (GAPP)
   Glyceraldehyde 3-phosphate + H2O → D-Glyceraldehyde + Phosphate  (cytoplasm)

5. Alcohol dehydrogenase (glycerol) (ALCD19), EC 1.1.1.21, 1.1.1.72
   D-Glyceraldehyde + H+ + NADH → Glycerol + NAD+  (cytoplasm)
   Rhea 30030, 30028; KEGG R01036; MetaNetX MNXR95709

6. Glycerol-3-phosphate dehydrogenase (NADP) (G3PD2), EC 1.1.1.94
   Glycerol 3-phosphate + NADP+ → Dihydroxyacetone phosphate + H+ + NADPH  (cytoplasm)
   Rhea 11096, 11099; KEGG R00844; MetaNetX MNXR99877

7. Chitobiose-6-phosphate hydrolase (CHITPH)
   Chitobiose-6-phosphate + H2O → N-Acetyl-D-glucosamine 6-phosphate + N-Acetyl-D-glucosamine  (cytoplasm)
   MetaNetX MNXR96671

8. UDPglucose 4-epimerase (UDPG4E), EC 5.1.3.2
   UDPglucose → UDPgalactose  (cytoplasm)
   Rhea 22169, 22171; KEGG R00291; MetaNetX MNXR143428

9. 3,5-cyclic-nucleotide phosphodiesterase (CDGUNPD)
   Cyclic diguanosine monophosphate + H2O → 5-Phosphoguanylyl(3->5)guanosine + H+  (cytoplasm)
   MetaNetX MNXR96524

10. DGC3D, EC 1.1.1.125
   2-Deoxy-D-gluconate + NAD+ → 3-Dehydro-2-deoxy-D-gluconate + H+ + NADH  (cytoplasm)
   Rhea 12163, 12160; KEGG R04049; MetaNetX MNXR97263

11. Phosphoglucomutase (PGMT), EC 5.4.2.5, 5.4.2.8, 5.4.2.2
   D-Glucose 1-phosphate → D-Glucose 6-phosphate  (cytoplasm)
   KEGG R08639; MetaNetX MNXR102548

12. Phosphomannomutase (PMANM), EC 5.4.2.8
   D-Mannose 1-phosphate → D-Mannose 6-phosphate  (cytoplasm)
   Rhea 11143, 11140; KEGG R01818; MetaNetX MNXR101729

13. Mannose-6-phosphate isomerase (MAN6PI), EC 5.3.1.8
   D-Mannose 6-phosphate → D-Fructose 6-phosphate  (cytoplasm)
   KEGG R01819; MetaNetX MNXR101382

14. D-fructose 6-phosphate phosphatase (F6PP)
   D-Fructose 6-phosphate + H2O → D-Fructose + Phosphate  (cytoplasm)
   MetaNetX MNXR99077

15. Xylulokinase (XYLK), EC 2.7.1.17
   ATP + D-Xylulose → ADP + H+ + D-Xylulose 5-phosphate  (cytoplasm)
   Rhea 10967, 10965; KEGG R01639; MetaNetX MNXR105255

16. Phosphoglycolate phosphatase (PGLYCP), EC 3.1.3.18
   2-Phosphoglycolate + H2O → Glycolate + Phosphate  (cytoplasm)
   Genes: EBI_24984
   Rhea 14371, 14369; KEGG R01334; MetaNetX MNXR102543

17. Galactokinase (GALKr), EC 2.7.1.6
   ATP + D-Galactose → ADP + Alpha-D-Galactose 1-phosphate + H+  (cytoplasm)
   Genes: EBI_25546
   Rhea 13554, 13556; KEGG R01092; MetaNetX MNXR99985

18. Glycerol-3-phosphatase (G3PT), EC 3.1.3.2, 3.1.3.21
   Glycerol 3-phosphate + H2O → Glycerol + Phosphate  (cytoplasm)
   KEGG R00841; MetaNetX MNXR99894

Genes: EBI_24984, EBI_25546